Histidine metabolism in an organism or community that the file does not name
Subsystem of model_Cparapsilosis_Clean (Jeong-Ih-Shin/polymicrobial-otitis-gem), a genome-scale metabolic model of an organism or community that the file does not name. It holds 12 reactions and 11 genes.

1. L-Histidinol phosphate + 2-Oxoglutarate <=> 3-(Imidazol-4-yl)-2-oxopropyl phosphate + L-Glutamate (R03243__cyto), EC 2.6.1.9
   C00026_2-Oxoglutarate + C01100_L-Histidinol phosphate <=> C00025_L-Glutamate + C01267_3-(Imidazol-4-yl)-2-oxopropyl phosphate  (cytoplasmic)
   Genes: CPAR2_402380

2. N-(5'-Phospho-D-1'-ribulosylformimino)-5-amino-1-(5''-phospho-D-ribosyl)-4-imidazolecarboxamide + L-Glutamine => D-erythro-1-(Imidazol-4-yl)glycerol 3-phosphate + 1-(5'-Phosphoribosyl)-5-amino-4-imidazolecarboxamide + L-Glutamate (R04558__cyto), EC 4.3.2.10
   C04666_D-erythro-1-(Imidazol-4-yl)glycerol 3-phosphate + C00025_L-Glutamate + C04677_1-(5'-Phosphoribosyl)-5-amino-4-imidazolecarboxamide => C04916_N-(5'-Phospho-D-1'-ribulosylformimino)-5-amino-1-(5''-phospho-D-ribosyl)-4-imidazolecarboxamide + C00064_L-Glutamine  (cytoplasmic)
   Genes: CPAR2_703170

3. 5-(5-Phospho-D-ribosylaminoformimino)-1-(5-phosphoribosyl)-imidazole-4-carboxamide <=> N-(5'-Phospho-D-1'-ribulosylformimino)-5-amino-1-(5''-phospho-D-ribosyl)-4-imidazolecarboxamide (R04640__cyto), EC 5.3.1.16
   C04896_5-(5-Phospho-D-ribosylaminoformimino)-1-(5-phosphoribosyl)-imidazole-4-carboxamide <=> C04916_N-(5'-Phospho-D-1'-ribulosylformimino)-5-amino-1-(5''-phospho-D-ribosyl)-4-imidazolecarboxamide  (cytoplasmic)
   Genes: CPAR2_500430

4. 1-(5-Phospho-D-ribosyl)-ATP + Diphosphate => ATP + 5-Phospho-alpha-D-ribose 1-diphosphate (R01071__cyto), EC 2.4.2.17
   C00002_ATP + C00119_5-Phospho-alpha-D-ribose 1-diphosphate => C00013_Diphosphate + C02739_1-(5-Phospho-D-ribosyl)-ATP  (cytoplasmic)
   Genes: CPAR2_100200

5. 1-(5-Phospho-D-ribosyl)-ATP + H2O => Phosphoribosyl-AMP + Diphosphate (R04035__cyto), EC 3.6.1.31
   C02739_1-(5-Phospho-D-ribosyl)-ATP + C00001 => C02741_Phosphoribosyl-AMP + C00013_Diphosphate  (cytoplasmic)
   Genes: CPAR2_402720

6. Phosphoribosyl-AMP + H2O <=> 5-(5-Phospho-D-ribosylaminoformimino)-1-(5-phosphoribosyl)-imidazole-4-carboxamide (R04037__cyto), EC 3.5.4.19
   C02741_Phosphoribosyl-AMP + C00001 <=> C04896_5-(5-Phospho-D-ribosylaminoformimino)-1-(5-phosphoribosyl)-imidazole-4-carboxamide  (cytoplasmic)
   Genes: CPAR2_402720

7. D-erythro-1-(Imidazol-4-yl)glycerol 3-phosphate => 3-(Imidazol-4-yl)-2-oxopropyl phosphate + H2O (R03457__cyto), EC 4.2.1.19
   C04666_D-erythro-1-(Imidazol-4-yl)glycerol 3-phosphate => C01267_3-(Imidazol-4-yl)-2-oxopropyl phosphate + C00001  (cytoplasmic)
   Genes: CPAR2_209620

8. L-Histidinol phosphate + H2O => L-Histidinol + Orthophosphate (R03013__cyto), EC 3.1.3.15
   C01100_L-Histidinol phosphate + C00001 => C00860_L-Histidinol + C00009_Orthophosphate  (cytoplasmic)
   Genes: CPAR2_703830

9. L-Histidinol + NAD+ <=> L-Histidinal + NADH + H+ (R03012__cyto), EC 1.1.1.23
   C00860_L-Histidinol + C00003_NAD+ <=> C00004_NADH + C00080_H+ + C01929_L-Histidinal  (cytoplasmic)
   Genes: CPAR2_402720

10. L-Histidinal + H2O + NAD+ => L-Histidine + NADH + H+ (R01163__cyto), EC 1.1.1.23
   C00003_NAD+ + C01929_L-Histidinal + C00001 => C00004_NADH + C00080_H+ + C00135_L-Histidine  (cytoplasmic)
   Genes: CPAR2_402720

11. Imidazole-4-acetaldehyde + NAD+ + H2O => Imidazole-4-acetate + NADH + H+ (R04065__cyto), EC 1.2.1.3
   C05130_Imidazole-4-acetaldehyde + C00003_NAD+ + C00001 => C00004_NADH + C02835_Imidazole-4-acetate + C00080_H+  (cytoplasmic)
   Genes: CPAR2_203980 or CPAR2_109500 or CPAR2_702980

12. S-Adenosyl-L-methionine + Carnosine <=> S-Adenosyl-L-homocysteine + beta-Alanyl-N(pi)-methyl-L-histidine (R02144__cyto), EC 2.1.1.22
   C00386_Carnosine + C00019_S-Adenosyl-L-methionine <=> C01262_beta-Alanyl-N(pi)-methyl-L-histidine + C00021_S-Adenosyl-L-homocysteine  (cytoplasmic)
   Genes: CPAR2_701930